Path2Models BMID000000140460: Fatty acid degradation
Organism: Mycobacterium abscessus (strain ATCC 19977 / DSM 44196)
38 reactions and 133 genes.
The model assigns no subsystems; reactions are grouped by the KEGG pathway of their KEGG reaction, so a group may be only a fragment of its pathway. Arrows are two-way because the pipeline did not curate directions.

reaction | equation | compartment | EC | gene rule | PMID
MNXR1863_i: (S)-3-Hydroxybutanoyl-CoA hydro-lyase | H2O + crotonoyl-CoA(4-) <=> (S)-3-hydroxybutanoyl-CoA(4-) | intracellular | 4.2.1.-, 4.2.1.116, 4.2.1.17, 4.2.1.55 | echA20 or MAB_RS04465 or MAB_RS05005 or MAB_RS05560 or MAB_RS06170 or MAB_RS06180 or MAB_RS13890 or MAB_RS15835 or MAB_RS16990 or MAB_RS17150 or MAB_RS19540 or MAB_RS19550 or MAB_RS21110 or MAB_RS23225 or MetaCyc_GJTG_104_MONOMER or MetaCyc_GJTG_320_MONOMER or MetaCyc_GJTG_611_MONOMER or MetaCyc_GJTG_840_MONOMER or MetaCyc_GJTG_842_MONOMER or MetaCyc_GJTG_906_MONOMER or MetaCyc_GJTG_909_MONOMER or MetaCyc_GJTG_911_MONOMER or MetaCyc_GJTG_963_MONOMER or MetaCyc_GJTG_985_MONOMER or MetaCyc_GJTG_1072_MONOMER or MetaCyc_GJTG_1189_MONOMER or MetaCyc_GJTG_1500_MONOMER or MetaCyc_GJTG_2479_MONOMER or MetaCyc_GJTG_2750_MONOMER or MetaCyc_GJTG_3139_MONOMER or MetaCyc_GJTG_3295_MONOMER or MetaCyc_GJTG_3366_MONOMER or MetaCyc_GJTG_3398_MONOMER or MetaCyc_GJTG_3873_MONOMER or MetaCyc_GJTG_3875_MONOMER or MetaCyc_GJTG_4183_MONOMER or MetaCyc_GJTG_4448_MONOMER or MetaCyc_GJTG_4586_MONOMER or MetaCyc_GJTG_4604_MONOMER | -
MNXR2899_i: (S)-3-Hydroxybutanoyl-CoA:NAD+ oxidoreductase | H(+) + NADH(2-) + acetoacetyl-CoA(4-) <=> (S)-3-hydroxybutanoyl-CoA(4-) + NAD(+) | intracellular | 1.1.1.157, 1.1.1.211, 1.1.1.35 | MAB_RS04465 or MAB_RS03980 or MAB_RS04735 or MAB_RS20755 or MAB_RS22730 | -
MNXR6494_i: (S)-3-Hydroxybutanoyl-CoA 3-epimerase | (R)-3-hydroxybutanoyl-CoA(4-) <=> (S)-3-hydroxybutanoyl-CoA(4-) | intracellular | 5.1.2.3 | MAB_RS04465 | -
MNXR2901_i: (S)-hydroxyhexanoyl-CoA:NAD+ oxidoreductase | H(+) + NADH(2-) + 3-oxohexanoyl-CoA <=> (S)-3-hydroxyhexanoyl-CoA + NAD(+) | intracellular | 1.1.1.211, 1.1.1.35 | MAB_RS04465 | -
MNXR1866_i: (S)-Hydroxyhexanoyl-CoA hydro-lyase | H2O + trans-hex-2-enoyl-CoA <=> (S)-3-hydroxyhexanoyl-CoA | intracellular | 4.2.1.-, 4.2.1.17, 4.2.1.74 | echA20 or MAB_RS04465 or MAB_RS05005 or MAB_RS05560 or MAB_RS06170 or MAB_RS06180 or MAB_RS13890 or MAB_RS15835 or MAB_RS16990 or MAB_RS17150 or MAB_RS19540 or MAB_RS19550 or MAB_RS21110 or MAB_RS23225 | -
MNXR2902_i: (S)-hydroxyoctanoyl-CoA:NAD+ oxidoreductase | H(+) + NADH(2-) + 3-oxooctanoyl-CoA <=> (S)-3-hydroxyoctanoyl-CoA + NAD(+) | intracellular | 1.1.1.211, 1.1.1.35 | MAB_RS04465 | -
MNXR1867_i: (S)-Hydroxyoctanoyl-CoA hydro-lyase | H2O + trans-oct-2-enoyl-CoA <=> (S)-3-hydroxyoctanoyl-CoA | intracellular | 4.2.1.17, 4.2.1.74 | echA20 or MAB_RS04465 or MAB_RS05005 or MAB_RS05560 or MAB_RS06170 or MAB_RS06180 or MAB_RS13890 or MAB_RS15835 or MAB_RS16990 or MAB_RS17150 or MAB_RS19540 or MAB_RS19550 or MAB_RS21110 or MAB_RS23225 | -
MNXR2903_i: (S)-hydroxydecanoyl-CoA:NAD+ oxidoreductase | H(+) + NADH(2-) + 3-oxodecanoyl-CoA <=> (S)-3-hydroxydecanoyl-CoA + NAD(+) | intracellular | 1.1.1.211, 1.1.1.35 | MAB_RS04465 | -
MNXR1868_i: (S)-Hydroxydecanoyl-CoA hydro-lyase | H2O + trans-dec-2-enoyl-CoA <=> (S)-3-hydroxydecanoyl-CoA | intracellular | 4.2.1.17, 4.2.1.74 | echA20 or MAB_RS04465 or MAB_RS05005 or MAB_RS05560 or MAB_RS06170 or MAB_RS06180 or MAB_RS13890 or MAB_RS15835 or MAB_RS16990 or MAB_RS17150 or MAB_RS19540 or MAB_RS19550 or MAB_RS21110 or MAB_RS23225 or MetaCyc_GJTG_104_MONOMER or MetaCyc_GJTG_320_MONOMER or MetaCyc_GJTG_611_MONOMER or MetaCyc_GJTG_840_MONOMER or MetaCyc_GJTG_842_MONOMER or MetaCyc_GJTG_906_MONOMER or MetaCyc_GJTG_909_MONOMER or MetaCyc_GJTG_911_MONOMER or MetaCyc_GJTG_963_MONOMER or MetaCyc_GJTG_985_MONOMER or MetaCyc_GJTG_1072_MONOMER or MetaCyc_GJTG_1189_MONOMER or MetaCyc_GJTG_1500_MONOMER or MetaCyc_GJTG_2479_MONOMER or MetaCyc_GJTG_2750_MONOMER or MetaCyc_GJTG_3139_MONOMER or MetaCyc_GJTG_3295_MONOMER or MetaCyc_GJTG_3366_MONOMER or MetaCyc_GJTG_3398_MONOMER or MetaCyc_GJTG_3873_MONOMER or MetaCyc_GJTG_3875_MONOMER or MetaCyc_GJTG_4183_MONOMER or MetaCyc_GJTG_4448_MONOMER or MetaCyc_GJTG_4586_MONOMER or MetaCyc_GJTG_4604_MONOMER | -
MNXR2904_i: (S)-3-hydroxydodecanoyl-CoA:NAD+ oxidoreductase | H(+) + NADH(2-) + 3-oxolauroyl-CoA <=> (S)-3-hydroxylauroyl-CoA + NAD(+) | intracellular | 1.1.1.211, 1.1.1.35 | MAB_RS04465 | -
MNXR1869_i: (S)-3-Hydroxydodecanoyl-CoA hydro-lyase | H2O + trans-dodec-2-enoyl-CoA(4-) <=> (S)-3-hydroxylauroyl-CoA | intracellular | 4.2.1.17, 4.2.1.74 | echA20 or MAB_RS04465 or MAB_RS05005 or MAB_RS05560 or MAB_RS06170 or MAB_RS06180 or MAB_RS13890 or MAB_RS15835 or MAB_RS16990 or MAB_RS17150 or MAB_RS19540 or MAB_RS19550 or MAB_RS21110 or MAB_RS23225 | -
MNXR5765_i: primary_alcohol:NAD+ oxidoreductase | H(+) + NADH(2-) + aldehyde <=> NAD(+) + a primary alcohol | intracellular | 1.1.1.1, 1.1.1.71 | MAB_RS05125 or MAB_RS10445 or MAB_RS10645 or MAB_RS23085 or MetaCyc_GJTG_987_MONOMER or MetaCyc_GJTG_1866_MONOMER or MetaCyc_GJTG_2052_MONOMER or MetaCyc_GJTG_4389_MONOMER or MetaCyc_GJTG_4406_MONOMER or MetaCyc_GJTG_4576_MONOMER | -
MNXR59350_i: Alkane,reduced-rubredoxin:oxygen 1-oxidoreductase | A + dioxygen + a reduced rubredoxin <=> H2O + an oxidized rubredoxin + a primary alcohol | intracellular | 1.14.15.3 | MAB_RS18250 | -
MNXR59243_i: Fatty acid,reduced rubredoxin:oxygen oxidoreductase (omega-hydroxylating) | H2O + an oxidized rubredoxin + omega-hydroxy fatty acid <=> dioxygen + a reduced rubredoxin + fatty acid anion | intracellular | 1.14.15.3 | MAB_RS18250 | -
MNXR20782_i: rubredoxin:NAD+ oxidoreductase | H(+) + 2 a reduced rubredoxin + NAD(+) <=> NADH(2-) + 2 an oxidized rubredoxin | intracellular | 1.18.1.1, 1.18.1.3, 1.18.1.4 | MAB_RS04780 or MAB_RS10475 or MetaCyc_GJTG_4386_MONOMER | -
MNXR2905_i: (S)-3-Hydroxytetradecanoyl-CoA:NAD+ oxidoreductase | H(+) + NADH(2-) + 3-oxotetradecanoyl-CoA <=> (S)-3-hydroxytetradecanoyl-CoA + NAD(+) | intracellular | 1.1.1.211, 1.1.1.35 | MAB_RS04465 | -
MNXR1870_i: (S)-3-Hydroxytetradecanoyl-CoA hydro-lyase | H2O + trans-tetradec-2-enoyl-CoA <=> (S)-3-hydroxytetradecanoyl-CoA | intracellular | 4.2.1.17, 4.2.1.74 | echA20 or MAB_RS04465 or MAB_RS05005 or MAB_RS05560 or MAB_RS06170 or MAB_RS06180 or MAB_RS13890 or MAB_RS15835 or MAB_RS16990 or MAB_RS17150 or MAB_RS19540 or MAB_RS19550 or MAB_RS21110 or MAB_RS23225 | -
MNXR5569_i: Aldehyde:NAD+ oxidoreductase | H2O + aldehyde + NAD(+) <=> 2 H(+) + NADH(2-) + fatty acid anion | intracellular | 1.2.1.3, 1.2.1.5 | MAB_RS04320 or adh or MAB_RS06335 or adh or amaB or MAB_RS23310 or MetaCyc_GJTG_823_MONOMER or MetaCyc_GJTG_829_MONOMER or MetaCyc_GJTG_906_MONOMER or MetaCyc_GJTG_976_MONOMER or MetaCyc_GJTG_1222_MONOMER or MetaCyc_GJTG_2289_MONOMER or MetaCyc_GJTG_2805_MONOMER or MetaCyc_GJTG_3665_MONOMER or MetaCyc_GJTG_4155_MONOMER or MetaCyc_GJTG_4222_MONOMER or MetaCyc_GJTG_4341_MONOMER or MetaCyc_GJTG_4500_MONOMER or MetaCyc_GJTG_4563_MONOMER or MetaCyc_GJTG_4621_MONOMER | -
MNXR59244_i: Fatty acid,reduced-flavoprotein:oxygen oxidoreductase (omega-hydroxylating) | H2O + an oxidized flavoprotein + omega-hydroxy fatty acid <=> a reduced flavoprotein + dioxygen + fatty acid anion | intracellular | 1.14.15.3 | MAB_RS18250 | -
MNXR2906_i: (S)-3-Hydroxyhexadecanoyl-CoA:NAD+ oxidoreductase | H(+) + NADH(2-) + 3-oxopalmitoyl-CoA(4-) <=> NAD(+) + (S)-3-hydroxypalmitoyl-CoA | intracellular | 1.1.1.211, 1.1.1.35 | MAB_RS04465 | -
MNXR1871_i: (S)-3-Hydroxyhexadecanoyl-CoA hydro-lyase | H2O + (E)-hexadec-2-enoyl-CoA <=> (S)-3-hydroxypalmitoyl-CoA | intracellular | 4.2.1.17, 4.2.1.74 | echA20 or MAB_RS04465 or MAB_RS05005 or MAB_RS05560 or MAB_RS06170 or MAB_RS06180 or MAB_RS13890 or MAB_RS15835 or MAB_RS16990 or MAB_RS17150 or MAB_RS19540 or MAB_RS19550 or MAB_RS21110 or MAB_RS23225 | -
MNXR54960_i: Butanoyl-CoA:oxygen 2-oxidoreductase | H(+) + crotonoyl-CoA(4-) + FADH2 <=> H(+) + butanoyl-CoA + FAD | intracellular | 1.3.3.6, 1.3.8.1, 1.3.8.7, 1.3.99.-, 1.3.99.2, 1.3.99.3 | MAB_RS01800 or MAB_RS05580 or MAB_RS09535 or MAB_RS10630 or MAB_RS17660 or MAB_RS17690 or MAB_RS24855 or MAB_RS18195 | -
MNXR343_i: butanoyl-CoA:acetyl-CoA C-butanoyltransferase | CoA + 3-oxohexanoyl-CoA <=> acetyl-CoA(4-) + butanoyl-CoA | intracellular | 2.3.1.155, 2.3.1.16, 2.3.1.9 | fadA6 or MAB_RS03250 or MAB_RS04460 or MAB_RS06205 or MAB_RS07550 or MAB_RS10450 or MAB_RS19385 or MAB_RS21135 or MAB_RS22500 or MAB_RS05210 or MAB_RS17525 | -
MNXR344_i: Hexanoyl-CoA:acetyl-CoA C-acyltransferase | CoA + 3-oxooctanoyl-CoA <=> acetyl-CoA(4-) + hexanoyl-CoA | intracellular | 2.3.1.155, 2.3.1.16, 2.3.1.9 | MAB_RS05210 or MAB_RS17525 | -
MNXR345_i: Octanoyl-CoA:acetyl-CoA C-acyltransferase | CoA + 3-oxodecanoyl-CoA <=> acetyl-CoA(4-) + octanoyl-CoA(4-) | intracellular | 2.3.1.155, 2.3.1.16, 2.3.1.9 | MAB_RS05210 or MAB_RS17525 | -
MNXR346_i: Decanoyl-CoA:acetyl-CoA C-acyltransferase | CoA + 3-oxolauroyl-CoA <=> acetyl-CoA(4-) + decanoyl-CoA | intracellular | 2.3.1.155, 2.3.1.16, 2.3.1.9 | MAB_RS05210 or MAB_RS17525 | -
MNXR347_i: Lauroyl-CoA:acetyl-CoA C-acyltransferase | CoA + 3-oxotetradecanoyl-CoA <=> acetyl-CoA(4-) + lauroyl-CoA(4-) | intracellular | 2.3.1.155, 2.3.1.16, 2.3.1.9 | MAB_RS05210 or MAB_RS17525 | -
MNXR348_i: myristoyl-CoA:acetylCoA C-myristoyltransferase | CoA + 3-oxopalmitoyl-CoA(4-) <=> acetyl-CoA(4-) + myristoyl-CoA(4-) | intracellular | 2.3.1.155, 2.3.1.16, 2.3.1.9 | MAB_RS05210 or MAB_RS17525 | -
MNXR341_i: Acetyl-CoA:acetyl-CoA C-acetyltransferase | CoA + acetoacetyl-CoA(4-) <=> 2 acetyl-CoA(4-) | intracellular | 2.3.1.16, 2.3.1.9 | fadA6 or MAB_RS03250 or MAB_RS04460 or MAB_RS06205 or MAB_RS07550 or MAB_RS10450 or MAB_RS19385 or MAB_RS21135 or MAB_RS22500 | -
MNXR54965_i: Tetradecanoyl-CoA:(acceptor) 2,3-oxidoreductase | H(+) + myristoyl-CoA(4-) + FAD <=> H(+) + FADH2 + trans-tetradec-2-enoyl-CoA | intracellular | 1.3.3.6, 1.3.8.7, 1.3.8.8, 1.3.8.9, 1.3.99.-, 1.3.99.13, 1.3.99.3 | MAB_RS01800 or MAB_RS05580 or MAB_RS09535 or MAB_RS10630 or MAB_RS17660 or MAB_RS17690 or MAB_RS24855 or MAB_RS18195 | -
MNXR54964_i: Lauroyl-CoA:(acceptor) 2,3-oxidoreductase | H(+) + lauroyl-CoA(4-) + FAD <=> H(+) + FADH2 + trans-dodec-2-enoyl-CoA(4-) | intracellular | 1.3.3.6, 1.3.8.7, 1.3.8.8, 1.3.99.-, 1.3.99.13, 1.3.99.3 | MAB_RS01800 or MAB_RS05580 or MAB_RS09535 or MAB_RS10630 or MAB_RS17660 or MAB_RS17690 or MAB_RS24855 or MAB_RS18195 | -
MNXR54963_i: Decanoyl-CoA:(acceptor) 2,3-oxidoreductase | H(+) + FADH2 + trans-dec-2-enoyl-CoA <=> H(+) + decanoyl-CoA + FAD | intracellular | 1.3.3.6, 1.3.8.7, 1.3.8.8, 1.3.99.-, 1.3.99.13, 1.3.99.3 | MAB_RS01800 or MAB_RS05580 or MAB_RS09535 or MAB_RS10630 or MAB_RS17660 or MAB_RS17690 or MAB_RS24855 or MAB_RS18195 | -
MNXR54962_i: Octanoyl-CoA:oxygen 2-oxidoreductase | H(+) + octanoyl-CoA(4-) + FAD <=> H(+) + FADH2 + trans-oct-2-enoyl-CoA | intracellular | 1.3.3.6, 1.3.8.7, 1.3.8.8, 1.3.99.-, 1.3.99.13, 1.3.99.3 | MAB_RS01800 or MAB_RS05580 or MAB_RS09535 or MAB_RS10630 or MAB_RS17660 or MAB_RS17690 or MAB_RS24855 or MAB_RS18195 | -
MNXR54961_i: Hexanoyl-CoA:(acceptor) 2,3-oxidoreductase | H(+) + FADH2 + trans-hex-2-enoyl-CoA <=> H(+) + hexanoyl-CoA + FAD | intracellular | 1.3.3.6, 1.3.8.1, 1.3.8.7, 1.3.8.8, 1.3.99.-, 1.3.99.13, 1.3.99.2, 1.3.99.3 | MAB_RS01800 or MAB_RS05580 or MAB_RS09535 or MAB_RS10630 or MAB_RS17660 or MAB_RS17690 or MAB_RS24855 or MAB_RS18195 | -
MNXR41664_i: cis,cis-3,6-Dodecadienoyl-CoA delta3-cis-delta2-trans-isomerase | trans,cis-Lauro-2,6-dienoyl-CoA <=> cis,cis-3,6-Dodecadienoyl-CoA | intracellular | 5.3.3.8 | MAB_RS04465 | -
MNXR55598_i: Glutaryl-CoA:(acceptor) 2,3-oxidoreductase (decarboxylating) | H(+) + CO(2) + crotonoyl-CoA(4-) + FADH2 <=> 2 H(+) + glutaryl-CoA(5-) + FAD | intracellular | 1.3.8.6, 1.3.99.7 | MAB_RS04315 or MAB_RS23330 | -
MNXR54966_i: Palmitoyl-CoA:oxygen 2-oxidoreductase | H(+) + palmitoyl-CoA + FAD <=> H(+) + FADH2 + (E)-hexadec-2-enoyl-CoA | intracellular | 1.3.3.6, 1.3.8.7, 1.3.8.8, 1.3.8.9, 1.3.99.-, 1.3.99.13, 1.3.99.3 | MAB_RS01800 or MAB_RS05580 or MAB_RS09535 or MAB_RS10630 or MAB_RS17660 or MAB_RS17690 or MAB_RS24855 or MAB_RS18195 | -
MNXR2003_i: Palmitate:CoA ligase (AMP-forming) | diphosphate(3-) + AMP + palmitoyl-CoA <=> palmitate + CoA + ATP | intracellular | 6.2.1.12, 6.2.1.3 | MAB_RS10125 or MetaCyc_GJTG_179_MONOMER or MetaCyc_GJTG_292_MONOMER or MetaCyc_GJTG_601_MONOMER or MetaCyc_GJTG_666_MONOMER or MetaCyc_GJTG_939_MONOMER or MetaCyc_GJTG_1142_MONOMER or MetaCyc_GJTG_1177_MONOMER or MetaCyc_GJTG_1336_MONOMER or MetaCyc_GJTG_1346_MONOMER or MetaCyc_GJTG_1496_MONOMER or MetaCyc_GJTG_1703_MONOMER or MetaCyc_GJTG_1876_MONOMER or MetaCyc_GJTG_1927_MONOMER or MetaCyc_GJTG_1989_MONOMER or MetaCyc_GJTG_2073_MONOMER or MetaCyc_GJTG_2090_MONOMER or MetaCyc_GJTG_2361_MONOMER or MetaCyc_GJTG_2553_MONOMER or MetaCyc_GJTG_2623_MONOMER or MetaCyc_GJTG_2978_MONOMER or MetaCyc_GJTG_2979_MONOMER or MetaCyc_GJTG_3383_MONOMER or MetaCyc_GJTG_3451_MONOMER or MetaCyc_GJTG_3506_MONOMER or MetaCyc_GJTG_3596_MONOMER or MetaCyc_GJTG_3644_MONOMER or MetaCyc_GJTG_4075_MONOMER or MetaCyc_GJTG_4179_MONOMER or MetaCyc_GJTG_4182_MONOMER or MetaCyc_GJTG_4359_MONOMER or MetaCyc_GJTG_4380_MONOMER or MetaCyc_GJTG_4471_MONOMER or MetaCyc_GJTG_4575_MONOMER or MetaCyc_GJTG_4585_MONOMER or MetaCyc_GJTG_4642_MONOMER or MetaCyc_GJTG_4729_MONOMER | -